Lactobacillus rhamnosus strain Pen (Tjmoutinho/Lactobacillus): Fatty acid biosynthesis
Organism: Lacticaseibacillus rhamnosus
12 reactions and 5 genes.
The model file names no subsystems; reactions are grouped by the subsystem or pathway that their identifiers have in BiGG, VMH, KEGG or MetaCyc, so a group may be only a fragment of its pathway.

reaction | equation | compartment | EC | gene rule | PMID
rxn05458_c: [Acyl-carrier-protein] acetyltransferase | CoA + H+ + hexadecanoyl-acp ⇌ Palmitoyl-CoA + ACP | cytosol | - | 47715_._277_._peg_._1034 | -
rxn05465_c: Malonyl-CoA:[acyl-carrier-protein] S-malonyltransferase | H+ + Malonyl-CoA + ACP ⇌ CoA + Malonyl-acyl-carrierprotein- | cytosol | 2.3.1.39, 2.3.1.85, 2.3.1.86 | 47715_._277_._peg_._1034 | -
rxn05346_c: butyryl-[acyl-carrier protein]:malonyl-[acyl-carrier-protein] C-acyltransferase (decarboxylating) | Butyryl-ACP + Malonyl-acyl-carrierprotein- → CO2 + 3-Oxohexanoyl-[acp] + ACP | cytosol | 2.3.1.179, 2.3.1.180, 2.3.1.41 | 47715_._277_._peg_._1031 and 47715_._277_._peg_._1036 | -
rxn05349_c: acetyl-CoA:[acyl-carrier-protein] S-acetyltransferase | Acetyl-CoA + ACP ⇌ CoA + Acetyl-ACP | cytosol | 2.3.1.179, 2.3.1.180, 2.3.1.38 | 47715_._277_._peg_._1031 and 47715_._277_._peg_._1036 | -
rxn05347_c: Acyl-[acyl-carrier-protein]:malonyl-[acyl-carrier-protein] C-acyltransferase (decarboxylating) | Malonyl-acyl-carrierprotein- + Acetyl-ACP → CO2 + Acetoacetyl-ACP + ACP | cytosol | 2.3.1.179, 2.3.1.180, 2.3.1.41 | 47715_._277_._peg_._1031 and 47715_._277_._peg_._1036 | -
rxn05350_c: hexanoyl-[acyl-carrier protein]:malonyl-[acyl-carrier-protein] C-acyltransferase (decarboxylating) | H+ + Hexanoyl-ACP + Malonyl-acyl-carrierprotein- → CO2 + 3-oxooctanoyl-acp + ACP | cytosol | 2.3.1.179, 2.3.1.180, 2.3.1.41 | 47715_._277_._peg_._1031 and 47715_._277_._peg_._1036 | -
rxn05348_c: Decanoyl-[acyl-carrier protein]:malonyl-[acyl-carrier-protein] C-acyltransferase (decarboxylating) | Decanoyl-ACP + Malonyl-acyl-carrierprotein- → CO2 + 3-oxododecanoyl-acp + ACP | cytosol | 2.3.1.179, 2.3.1.180, 2.3.1.41 | 47715_._277_._peg_._1031 and 47715_._277_._peg_._1036 | -
rxn05345_c: dodecanoyl-[acyl-carrier-protein]:malonyl-[acyl-carrier-protein] C-acyltransferase (decarboxylating) | Dodecanoyl-ACP + Malonyl-acyl-carrierprotein- → CO2 + 3-oxotetradecanoyl-acp + ACP | cytosol | 2.3.1.179, 2.3.1.180, 2.3.1.41 | 47715_._277_._peg_._1031 and 47715_._277_._peg_._1036 | -
rxn05344_c: Tetradecanoyl-[acyl-carrier protein]:malonyl-[acyl-carrier-protein] C-acyltransferase (decarboxylating) | Myristoyl-ACP + Malonyl-acyl-carrierprotein- → CO2 + 3-oxohexadecanoyl-acp + ACP | cytosol | 2.3.1.179, 2.3.1.180, 2.3.1.41 | 47715_._277_._peg_._1031 and 47715_._277_._peg_._1036 | -
rxn05343_c: Octanoyl-[acyl-carrier protein]:malonyl-[acyl-carrier-protein] C-acyltransferase (decarboxylating) | Octanoyl-ACP + Malonyl-acyl-carrierprotein- → CO2 + 3-oxodecanoyl-acp + ACP | cytosol | 2.3.1.179, 2.3.1.180, 2.3.1.41 | 47715_._277_._peg_._1031 and 47715_._277_._peg_._1036 | -
rxn00947_c: Palmitate:CoA ligase (AMP-forming) | ATP + CoA + Palmitate → PPi + AMP + H+ + Palmitoyl-CoA | cytosol | 6.2.1.3 | 47715_._277_._peg_._671 | -
rxn00533_c: Acetyl-CoA:carbon-dioxide ligase (ADP-forming) | ATP + Acetyl-CoA + H2CO3 ⇌ ADP + Phosphate + H+ + Malonyl-CoA | cytosol | 6.4.1.2 | 47715_._277_._peg_._1246 | -